Cardiolipin Biosynthesis CL(8:0/12:0/i-15:0/16:0) (SMP0668393)

Organism: Rattus norvegicus
Category: Metabolite Pathway / Metabolic
Propagated by homology from SMP0227395

Description:
Cardiolipin (CL) is an important component of the inner mitochondrial membrane where it constitutes about 20% of the total lipid composition. It is essential for the optimal function of numerous enzymes that are involved in mitochondrial energy metabolism (Wikipedia). Cardiolipin biosynthesis occurs mainly in the mitochondria, but there also exists an alternative synthesis route for CDP-diacylglycerol that takes place in the endoplasmic reticulum. This second route may supplement this pathway. All membrane-localized enzymes are coloured dark green in the image. First, dihydroxyacetone phosphate (or glycerone phosphate) from glycolysis is used by the cytosolic enzyme glycerol-3-phosphate dehydrogenase [NAD(+)] to synthesize sn-glycerol 3-phosphate. Second, the mitochondrial outer membrane enzyme glycerol-3-phosphate acyltransferase esterifies an acyl-group to the sn-1 position of sn-glycerol 3-phosphate to form 1-acyl-sn-glycerol 3-phosphate (lysophosphatidic acid or LPA). Third, the enzyme 1-acyl-sn-glycerol-3-phosphate acyltransferase converts LPA into phosphatidic acid (PA or 1,2-diacyl-sn-glycerol 3-phosphate) by esterifying an acyl-group to the sn-2 position of the glycerol backbone. PA is then transferred to the inner mitochondrial membrane to continue cardiolipin synthesis. Fourth, magnesium-dependent phosphatidate cytidylyltransferase catalyzes the conversion of PA into CDP-diacylglycerol. Fifth, CDP-diacylglycerol--glycerol-3-phosphate 3-phosphatidyltransferase synthesizes phosphatidylglycerophosphate (PGP). Sixth, phosphatidylglycerophosphatase and protein-tyrosine phosphatase dephosphorylates PGP to form phosphatidylglycerol (PG). Last, cardiolipin synthase catalyzes the synthesis of cardiolipin by transferring a phosphatidyl group from a second CDP-diacylglycerol to PG. It requires a divalent metal cation cofactor.

References:
PMID 15057822, PMID 22673903, PMID 15489334, PMID 15632090